AGORA2 Staphylococcus aureus subsp aureus CIG547: Pyrimidine synthesis
Organism: Staphylococcus aureus subsp aureus CIG547
23 reactions and 14 genes.

- 2 ATP + L-glutamine + Water + Bicarbonate → 2 ADP + Carbamoyl phosphate + L-glutamate + 2 proton + hydrogenphosphate in the cytosol. Carbamoyl-Phosphate Synthase (Glutamine-Hydrolysing) (EC 6.3.5.5), encoded by 931442.3.1805_4.peg or 931442.3.1806_1.peg. Rhea 18636; KEGG R00575; MetaNetX MNXR96485.
- L-aspartate + Carbamoyl phosphate → N-Carbamoyl-L-aspartate + proton + hydrogenphosphate in the cytosol. aspartate carbamoyltransferase (EC 2.1.3.2), encoded by 931442.3.1803_5.peg. Rhea 20016; KEGG R01397; MetaNetX MNXR96080.
- (S)-dihydroorotate + Water ⇌ N-Carbamoyl-L-aspartate + proton in the cytosol. Dihydroorotase (EC 3.5.2.3), encoded by 931442.3.1804_6.peg. Rhea 24299; KEGG R01993; MetaNetX MNXR97428.
- ATP + L-glutamine + Water + UTP → ADP + CTP + L-glutamate + 2 proton + hydrogenphosphate in the cytosol. CTP Synthase (Glutamine) (EC 6.3.4.2), encoded by 931442.3.2670_19.peg. Rhea 26429; KEGG R00573; MetaNetX MNXR96945.
- (S)-dihydroorotate + Ubiquinone-8 → Orotate + Ubiquinol-8 in the cytosol. dihydoorotic acid dehydrogenase (quinone8) (EC 1.3.5.2), encoded by 931442.3.424_7.peg. MetaNetX MNXR68704.
- Orotate + 5-Phospho-alpha-D-ribose 1-diphosphate → Orotidine 5-phosphate + Diphosphate in the cytosol. Orotidine-5-phosphate pyrophosphate phosphoribosyltransferase (EC 2.4.2.10), encoded by 931442.3.1808_13.peg. MetaNetX MNXR69599.
- proton + Orotidine 5-phosphate → Carbon dioxide + UMP in the cytosol. Orotidine-5-Phosphate Decarboxylase (EC 4.1.1.23), encoded by 931442.3.1807_14.peg. Rhea 11599; KEGG R00965; MetaNetX MNXR102190.
- (S)-dihydroorotate + Menaquinone 8 → Menaquinol 8 + Orotate in the cytosol. dihydroorotic acid (menaquinone-8) (EC 1.3.5.2), encoded by 931442.3.424_7.peg. MetaNetX MNXR26702.
- ATP + Uridine → ADP + proton + UMP in the cytosol. Uridine Kinase (ATP:Uridine) (EC 2.7.1.213, 2.7.1.48), encoded by DH50_RS15100. KEGG R00964; MetaNetX MNXR105162.
- Cytidine + dCTP → CMP + dCDP + proton in the cytosol. cytidine kinase (dCTP:Cytidine) (EC 2.7.1.48), encoded by DH50_RS15100. MetaNetX MNXR73903.
- Cytidine + dUTP → CMP + dUDP + proton in the cytosol. cytidine kinase (dUTP:Cytidine) (EC 2.7.1.48), encoded by DH50_RS15100. MetaNetX MNXR73904.
- Cytidine + dATP → CMP + dADP + proton in the cytosol. cytidine kinase (dATP:Cytidine) (EC 2.7.1.48), encoded by DH50_RS15100. MetaNetX MNXR59265.
- Cytidine + dGTP → CMP + dGDP + proton in the cytosol. cytidine kinase (dGTP:Cytidine) (EC 2.7.1.48), encoded by DH50_RS15100. MetaNetX MNXR73843.
- Cytidine + dTTP → CMP + dTDP + proton in the cytosol. cytidine kinase (dTTP:Cytidine) (EC 2.7.1.48), encoded by DH50_RS15100. MetaNetX MNXR73844.
- GTP + Uridine → GDP + proton + UMP in the cytosol. uridine kinase (GTP:Uridine) (EC 2.7.1.48), encoded by DH50_RS15100. KEGG R00968; MetaNetX MNXR105163.
- ITP(3-) + Uridine → proton + IDP(3-) + UMP in the cytosol. uridine kinase (ITP:Uridine) (EC 2.7.1.48), encoded by DH50_RS15100. KEGG R00970; MetaNetX MNXR105164.
- Uridine + UTP → proton + UDP + UMP in the cytosol. uridine kinase (UTP:Uridine) (EC 2.7.1.48), encoded by DH50_RS15100. MetaNetX MNXR73712.
- dCTP + Uridine → dCDP + proton + UMP in the cytosol. uridine kinase (dCTP:Uridine) (EC 2.7.1.48), encoded by DH50_RS15100. MetaNetX MNXR73895.
- dUTP + Uridine → dUDP + proton + UMP in the cytosol. uridine kinase (dUTP:Uridine) (EC 2.7.1.48), encoded by DH50_RS15100. MetaNetX MNXR73896.
- dATP + Uridine → dADP + proton + UMP in the cytosol. uridine kinase (dATP:Uridine) (EC 2.7.1.48), encoded by DH50_RS15100. MetaNetX MNXR59266.
- dGTP + Uridine → dGDP + proton + UMP in the cytosol. uridine kinase (dGTP:Uridine) (EC 2.7.1.48), encoded by DH50_RS15100. MetaNetX MNXR73814.
- dTTP + Uridine → dTDP + proton + UMP in the cytosol. uridine kinase (dTTP:Uridine) (EC 2.7.1.48), encoded by DH50_RS15100. MetaNetX MNXR73845.
- alpha-D-Ribose 5-phosphate + uracil ⇌ Water + Pseudouridine 5-phosphate in the cytosol. yUMP synthetase (EC 4.2.1.70), encoded by (DH50_RS04580 and DH50_RS13435) or (DH50_RS14530 and unknown genes and DH50_RS13070 and unknown gene and DH50_RS15845). MetaNetX MNXR70083.